One subsystem of Sutterella_wadsworthensis_2_1_59BFAA_SEED_model (LuisSoares/MMinte), a genome-scale metabolic model of Sutterella wadsworthensis: 5 reactions and 6 genes.
The model file names no subsystems; reactions are grouped by the subsystem or pathway that their identifiers have in BiGG, VMH, KEGG or MetaCyc, so a group may be only a fragment of its pathway.

1. glycerol NAD 2 oxidoreductase, EC 1.1.1.6
   NAD + Glycerol ⇌ NADH + H+ + Glycerone  (cytosol_0)
   Genes: fig|742823.3.peg.1008 or fig|742823.3.peg.1008

2. ATP:glycerone phosphotransferase, EC 2.7.1.29
   ATP + Glycerone ⇌ ADP + H+ + Glycerone-phosphate  (cytosol_0)
   Genes: fig|742823.3.peg.1569

3. ATP:glycerol 3-phosphotransferase, EC 2.7.1.30
   ATP + Glycerol ⇌ ADP + H+ + Glycerol-3-phosphate  (cytosol_0)
   Genes: fig|742823.3.peg.1623 or RefSeq.742823.3.ADMG01000037.CDS.1664.3154.fwd

4. Glycerol:NAD+ oxidoreductase, EC 1.1.1.-, 1.1.1.1, 1.1.1.21
   NAD + Glycerol ⇌ NADH + H+ + D-Glyceraldehyde  (cytosol_0)
   Genes: fig|742823.3.peg.953

5. D-Glyceraldehyde:NAD+ oxidoreductase, EC 1.2.1.3
   H2O + NAD + D-Glyceraldehyde → NADH + 2 H+ + Glycerate  (cytosol_0)
   Genes: fig|742823.3.peg.1308

Subsystem: Glycerolipid metabolism